Cardiolipin Biosynthesis CL(10:0/i-16:0/i-19:0/22:0) (SMP0181852)

Organism: Homo sapiens
Category: Metabolic

Description:
Cardiolipin (CL) is an important component of the inner mitochondrial membrane where it constitutes about 20% of the total lipid composition. It is essential for the optimal function of numerous enzymes that are involved in mitochondrial energy metabolism (Wikipedia). Cardiolipin biosynthesis occurs mainly in the mitochondria, but there also exists an alternative synthesis route for CDP-diacylglycerol that takes place in the endoplasmic reticulum. This second route may supplement this pathway. All membrane-localized enzymes are coloured dark green in the image. First, dihydroxyacetone phosphate (or glycerone phosphate) from glycolysis is used by the cytosolic enzyme glycerol-3-phosphate dehydrogenase [NAD(+)] to synthesize sn-glycerol 3-phosphate. Second, the mitochondrial outer membrane enzyme glycerol-3-phosphate acyltransferase esterifies an acyl-group to the sn-1 position of sn-glycerol 3-phosphate to form 1-acyl-sn-glycerol 3-phosphate (lysophosphatidic acid or LPA). Third, the enzyme 1-acyl-sn-glycerol-3-phosphate acyltransferase converts LPA into phosphatidic acid (PA or 1,2-diacyl-sn-glycerol 3-phosphate) by esterifying an acyl-group to the sn-2 position of the glycerol backbone. PA is then transferred to the inner mitochondrial membrane to continue cardiolipin synthesis. Fourth, magnesium-dependent phosphatidate cytidylyltransferase catalyzes the conversion of PA into CDP-diacylglycerol. Fifth, CDP-diacylglycerol--glycerol-3-phosphate 3-phosphatidyltransferase synthesizes phosphatidylglycerophosphate (PGP). Sixth, phosphatidylglycerophosphatase and protein-tyrosine phosphatase dephosphorylates PGP to form phosphatidylglycerol (PG). Last, cardiolipin synthase catalyzes the synthesis of cardiolipin by transferring a phosphatidyl group from a second CDP-diacylglycerol to PG. It requires a divalent metal cation cofactor.

Reactions among these elements:
1. Dihydroxyacetone phosphate + NADH => Glycerol 3-phosphate + NAD; catalyst: Glycerol-3-phosphate dehydrogenase [NAD(+)], cytoplasmic (GPD1)
2. Decanoyl-CoA + Glycerol 3-phosphate => Coenzyme A + LysoPA(10:0/0:0); catalyst: Glycerol-3-phosphate acyltransferase (GPAM), glycerol-3-phosphate acyltransferase
3. LysoPA(10:0/0:0) + Isohexadecanoyl-CoA => Coenzyme A + PA(10:0/i-16:0); catalyst: 1-Acyl-sn-glycerol-3-phosphate acyltransferase epsilon

Proteins:
Glycerol-3-phosphate dehydrogenase [NAD(+)], cytoplasmic (GPD1, P21695); 1-Acyl-sn-glycerol-3-phosphate acyltransferase epsilon (AGPAT5, Q9NUQ2); Phosphatidate cytidylyltransferase 2 (CDS2, O95674); CDP-diacylglycerol--glycerol-3-phosphate 3-phosphatidyltransferase, mitochondrial (PGS1, Q32NB8); Phosphatidylglycerophosphatase and protein-tyrosine phosphatase 1 (PTPMT1, Q8WUK0)

Metabolites:
Cytidine monophosphate; Cytidine triphosphate; Decanoyl-CoA; Dihydroxyacetone phosphate; Glycerol 3-phosphate; Isohexadecanoyl-CoA; LysoPA(10:0/0:0); NAD; NADH; PA(10:0/i-16:0); PG(16:0/16:0)

References:
PMID 16678169, PMID 21173190, PMID 22409430, PMID 18238778, PMID 16460752, PMID 24549054, PMID 7772607, PMID 14702039, PMID 17974005